L-alanine biosynthesis I in an organism or community that the file does not name
Subsystem of output (mishakula-group/BioEMMA_article), a genome-scale metabolic model of an organism or community that the file does not name. It holds 4 reactions and 4 genes.

1. L-Leucine:2-oxoglutarate aminotransferase (rxn00806_c0), EC 2.6.1.6, 2.6.1.42
   2-Oxoglutarate + L-Leucine <=> L-Glutamate + 4MOP  (cytosol)
   Genes: BJKHBEAE_00475 or BJKHBEAE_01739 or BJKHBEAE_03046
   KEGG R01090; MetaNetX MNXR96229

2. L-Valine:2-oxoglutarate aminotransferase (rxn00903_c0), EC 2.6.1.6, 2.6.1.42
   2-Oxoglutarate + L-Valine <=> L-Glutamate + 3-Methyl-2-oxobutanoate  (cytosol)
   Genes: BJKHBEAE_00475 or BJKHBEAE_01739 or BJKHBEAE_03046
   KEGG R01214; MetaNetX MNXR96230

3. L-Isoleucine:2-oxoglutarate aminotransferase (rxn01575_c0), EC 2.6.1.6, 2.6.1.42
   2-Oxoglutarate + L-Isoleucine <=> L-Glutamate + 3MOP  (cytosol)
   Genes: BJKHBEAE_00475 or BJKHBEAE_01739 or BJKHBEAE_03046
   KEGG R02199; MetaNetX MNXR96228

4. L-Valine:pyruvate aminotransferase (rxn00904_c0), EC 2.6.1.66
   Pyruvate + L-Valine <=> L-Alanine + 3-Methyl-2-oxobutanoate  (cytosol)
   Genes: BJKHBEAE_02981
   KEGG R01215; MetaNetX MNXR105217